One subsystem of Path2Models BMID000000140832, a genome-scale metabolic model of Dinoroseobacter shibae (strain DFL 12): 5 reactions and 2 genes.
The model assigns no subsystems; reactions are grouped by the KEGG pathway of their KEGG reaction, so a group may be only a fragment of its pathway. Arrows are two-way because the pipeline did not curate directions.

1. biphenyl,NADH2:oxygen oxidoreductase (2,3-hydroxylating), EC 1.14.12.18
   H(+) + NADH(2-) + biphenyl + dioxygen <-> (1S,2R)-3-phenylcyclohexa-3,5-diene-1,2-diol + NAD(+)  (intracellular)
   Genes: Dshi_0114

2. biphenyl,NADH:oxygen oxidoreductase (2,3-hydroxylating), EC 1.14.12.18
   H(+) + biphenyl + dioxygen + NADPH <-> (1S,2R)-3-phenylcyclohexa-3,5-diene-1,2-diol + NADP(+)  (intracellular)
   Genes: Dshi_0114

3. R05262, EC 1.14.12.18
   H(+) + dioxygen + NADPH + 4-chlorobiphenyl <-> NADP(+) + (1S,2R)-3-(4-chlorophenyl)cyclohexa-3,5-diene-1,2-diol  (intracellular)
   Genes: Dshi_0114

4. biphenyl,NADH:oxygen oxidoreductase (2,3-hydroxylating), EC 1.14.12.18
   H(+) + NADH(2-) + dioxygen + 4-chlorobiphenyl <-> (1S,2R)-3-(4-chlorophenyl)cyclohexa-3,5-diene-1,2-diol + NAD(+)  (intracellular)
   Genes: Dshi_0114

5. salicylate,NADH:oxygen oxidoreductase (1-hydroxylating, decarboxylating), EC 1.14.13.1
   2 H(+) + NADH(2-) + salicylate + dioxygen <-> CO(2) + catechol + H2O + NAD(+)  (intracellular)
   Genes: Dshi_1885

Genes: Dshi_0114, Dshi_1885

Subsystem: Dioxin degradation